beta-Lactam resistance - Bacillus sp. SB49
KEGG pathway basb01501
Organism: Bacillus sp. SB49 (Prokaryotes > Bacteria > Bacilli > Bacillus)
Derived from the reference map by orthology, which does not show that the pathway is active here.
Class: Human Diseases > Drug resistance: antimicrobial

[Interactions and regulation (reference wiring, genes placed by orthology)]
- beta-Lactam antibiotics inhibits M662_10155 [mrcA], M662_13375 [pbp1b], M662_05565 [pbp2A], the complex of M662_17155 [acrB] + M662_17160 [acrA] and M662_15175 [abcA].
- beta-Lactam antibiotics indirectly activates M662_00045 [oppA] group (M662_00045 [oppA], M662_05875 [oppA], M662_05880 [oppB], M662_05885 [oppC], M662_05890 [oppD], M662_05895 [oppF]).
- M662_00045 [oppA] group indirectly activates M662_03915 [nagZ].

[Genes]
- M662_03915: beta-N-acetylhexosaminidase [K01207; EC 3.2.1.52]
- M662_00045: peptide ABC transporter substrate-binding protein [K15580]
- M662_05875: peptide ABC transporter substrate-binding protein [K15580]
- M662_05880: ABC transporter permease [K15581]
- M662_05885: ABC transporter permease [K15582]
- M662_05890: ABC transporter ATP-binding protein [K15583]
- M662_05895: ATP-binding cassette domain-containing protein [K10823]
- M662_17160: efflux RND transporter periplasmic adaptor subunit [K03585]
- M662_17155: efflux RND transporter permease subunit [K18138]
- M662_15175: ABC transporter ATP-binding protein [K18104; EC 7.6.2.2]
- M662_10155: PBP1A family penicillin-binding protein [K05366; EC 2.4.99.28, 3.4.16.4]
- M662_13375: penicillin-binding protein [K03693]
- M662_05565: PBP1A family penicillin-binding protein [K12555; EC 2.4.99.28, 3.4.16.4]
